GCF_000203855.3_ASM20385v3_genomic (zimmmermann-kogadeeva-group/GEMsembler): suberin monomers biosynthesis
Organism: an organism or community that the file does not name
47 reactions.

1. Butanoate:CoA ligase (AMP-forming), EC 6.2.1.3
   ATP + CoA + Butyrate → PPi + H+ + AMP + Butyryl-CoA  (cytosol)
   KEGG R01176; MetaNetX MNXR106852

2. FACOAL140(ISO), EC 6.2.1.3
   ATP + CoA + fa1 → PPi + AMP + fa1coa  (cytosol)

3. FACOAL150(anteiso), EC 6.2.1.3
   ATP + CoA + fa4 → PPi + AMP + fa4coa  (cytosol)

4. FACOAL150(ISO), EC 6.2.1.3
   ATP + CoA + fa3 → PPi + AMP + fa3coa  (cytosol)

5. FACOAL160(ISO), EC 6.2.1.3
   ATP + CoA + fa6 → PPi + AMP + fa6coa  (cytosol)

6. FACOAL170(anteiso), EC 6.2.1.3
   ATP + CoA + fa12 → PPi + AMP + fa12coa  (cytosol)

7. FACOAL170(ISO), EC 6.2.1.3
   ATP + CoA + fa11 → PPi + AMP + fa11coa  (cytosol)

8. fatty-acid-CoA ligase (decanoate transport via vectoral Co-A coupling), EC 6.2.1.3
   ATP [cytosol] + CoA [cytosol] + H+ [extracellular space] + Decanoate [extracellular space] → PPi [cytosol] + 2 H+ [cytosol] + AMP [cytosol] + Decanoyl-CoA [cytosol]

9. decanoyl-CoA hydrolase, EC 3.1.2.2
   H2O + Decanoyl-CoA → H+ + CoA + Decanoate  (cytosol)
   MetaNetX MNXR122908

10. fatty-acid--CoA ligase (decanoate), peroxisomal, EC 6.2.1.3
   ATP + CoA + Decanoate → PPi + H+ + AMP + Decanoyl-CoA  (cytosol)
   MetaNetX MNXR118203

11. fatty-acid-CoA ligase (dodecanoate transport via vectoral Co-A coupling), EC 6.2.1.3
   ATP [cytosol] + CoA [cytosol] + H+ [extracellular space] + ddca [extracellular space] → PPi [cytosol] + 2 H+ [cytosol] + AMP [cytosol] + Lauroyl-CoA [cytosol]

12. lauroyl-CoA hydrolase, EC 3.1.2.2
   H2O + Lauroyl-CoA → H+ + CoA + ddca  (cytosol)
   MetaNetX MNXR122907

13. acyl-coenzyme A ligase, EC 6.2.1.3
   ATP + CoA + ddca → PPi + H+ + AMP + Lauroyl-CoA  (cytosol)
   MetaNetX MNXR120051

14. fatty-acid-CoA ligase (tetradecanoate transport via vectoral Co-A coupling), EC 6.2.1.3
   ATP [cytosol] + CoA [cytosol] + H+ [extracellular space] + Myristic acid [extracellular space] → PPi [cytosol] + 2 H+ [cytosol] + AMP [cytosol] + Myristoyl-CoA [cytosol]

15. myristoyl-CoA hydrolase, EC 3.1.2.2
   H2O + Myristoyl-CoA → H+ + CoA + Myristic acid  (cytosol)
   MetaNetX MNXR122906

16. acyl-coenzyme A ligase, EC 6.2.1.3
   ATP + CoA + Myristic acid → PPi + H+ + AMP + Myristoyl-CoA  (cytosol)

17. fatty-acid-CoA ligase (tetradecenoate transport via vectoral Co-A coupling), EC 6.2.1.3
   ATP [cytosol] + CoA [cytosol] + H+ [extracellular space] + tetradecenoate [extracellular space] → PPi [cytosol] + H+ [cytosol] + AMP [cytosol] + Tetradecenoyl-CoA [cytosol]

18. fatty-acid-CoA ligase (hexadecanoate transport via vectoral Co-A coupling), EC 6.2.1.3
   ATP [cytosol] + CoA [cytosol] + H+ [extracellular space] + Palmitate [extracellular space] → PPi [cytosol] + 2 H+ [cytosol] + AMP [cytosol] + Palmitoyl-CoA [cytosol]

19. Palmitoyl-CoA hydrolase, EC 3.1.2.2
   H2O + Palmitoyl-CoA → H+ + CoA + Palmitate  (cytosol)
   KEGG R01274; MetaNetX MNXR99131

20. Palmitate:CoA ligase (AMP-forming), EC 6.2.1.3
   ATP + CoA + Palmitate → PPi + H+ + AMP + Palmitoyl-CoA  (cytosol)
   KEGG R01280; MetaNetX MNXR99153

21. fatty-acid-CoA ligase (hexadecenoate transport via vectoral Co-A coupling), EC 6.2.1.3
   ATP [cytosol] + CoA [cytosol] + H+ [extracellular space] + hexadecenoate [extracellular space] → PPi [cytosol] + H+ [cytosol] + AMP [cytosol] + Hexadecenoyl-CoA [cytosol]

22. fatty-acid-CoA ligase (octadecanoate transport via vectoral Co-A coupling), EC 6.2.1.3
   ATP [cytosol] + CoA [cytosol] + H+ [extracellular space] + ocdca [extracellular space] → PPi [cytosol] + 2 H+ [cytosol] + AMP [cytosol] + strcoa [cytosol]

23. Stearoyl-CoA hydrolase, EC 3.1.2.2
   H2O + strcoa → H+ + CoA + ocdca  (cytosol)
   KEGG R08174; MetaNetX MNXR99133

24. acyl-coenzyme A ligase, EC 6.2.1.3
   ATP + CoA + ocdca → PPi + H+ + AMP + strcoa  (cytosol)
   MetaNetX MNXR99164

25. fatty-acid-CoA ligase (octadecenoate transport via vectoral Co-A coupling), EC 6.2.1.3
   ATP [cytosol] + CoA [cytosol] + H+ [extracellular space] + octadecenoate [extracellular space] → PPi [cytosol] + H+ [cytosol] + AMP [cytosol] + Octadecenoyl-CoA [cytosol]

26. fatty-acid-CoA ligase (hexanoate transport via vectoral Co-A coupling), EC 6.2.1.3
   ATP [cytosol] + CoA [cytosol] + H+ [extracellular space] + Hexanoate [extracellular space] → PPi [cytosol] + 2 H+ [cytosol] + AMP [cytosol] + Hexanoyl-CoA [cytosol]

27. fatty-acid-CoA ligase (octanoate transport via vectoral Co-A coupling), EC 6.2.1.3
   ATP [cytosol] + CoA [cytosol] + H+ [extracellular space] + octanoate [extracellular space] → PPi [cytosol] + 2 H+ [cytosol] + AMP [cytosol] + Octanoyl-CoA [cytosol]

28. octanoyl-CoA ligase, EC 6.2.1.3
   ATP + CoA + octanoate → PPi + H+ + AMP + Octanoyl-CoA  (cytosol)
   MetaNetX MNXR99205

29. fatty-acid--CoA ligase (octadecynoate), EC 6.2.1.3
   ATP + CoA + octadecynoate → PPi + AMP + Octadecynoyl-CoA  (cytosol)

30. fatty-acid--CoA ligase (Iso-C16:1), EC 6.2.1.3
   ATP + CoA + Fatty acid (Iso-C16:1) ⇌ PPi + H+ + AMP + Iso-C16:1 CoA  (cytosol)

31. fatty-acid--CoA ligase (anteiso-C17:1), EC 6.2.1.3
   ATP + CoA + Fatty acid (Anteiso-C17:1) ⇌ PPi + H+ + AMP + Anteiso-C17:1 CoA  (cytosol)

32. fatty-acid--CoA ligase (Iso-C17:1), EC 6.2.1.3
   ATP + CoA + Fatty acid (Iso-C17:1) ⇌ PPi + H+ + AMP + Iso-C17:1 CoA  (cytosol)

33. fatty-acid--CoA ligase (Iso-C14:0), EC 6.2.1.3
   ATP + CoA + fa1 → PPi + AMP + Iso-C14:0 CoA  (cytosol)

34. fatty-acid--CoA ligase (anteiso-C15:0), EC 6.2.1.3
   ATP + CoA + fa4 → PPi + AMP + Anteiso-C15:0 CoA  (cytosol)

35. fatty-acid--CoA ligase (Iso-C15:0), EC 6.2.1.3
   ATP + CoA + fa3 → PPi + AMP + Iso-C15:0 CoA  (cytosol)

36. fatty-acid--CoA ligase (Iso-C16:0), EC 6.2.1.3
   ATP + CoA + fa6 → PPi + AMP + Iso-C16:0 CoA  (cytosol)

37. fatty-acid--CoA ligase (Iso-C17:0), EC 6.2.1.3
   ATP + CoA + fa11 → PPi + AMP + Iso-C17:0 CoA  (cytosol)

38. Icosanoyl-CoA hydrolase, EC 3.1.2.2
   H2O + Icosanoyl-CoA → 2 H+ + CoA + Arachidic acid  (cytosol)
   KEGG R08175; MetaNetX MNXR111749

39. Oleoyl-CoA hydrolase, EC 3.1.2.2
   H2O + Oleoyl-CoA → H+ + CoA + Oleate  (cytosol)
   KEGG R08176; MetaNetX MNXR111750

40. acyl coa transferase (c18:1(c9)), EC 6.2.1.3
   ATP + CoA + Oleate → PPi + H+ + AMP + cis-octadec-9-enoyl-coa  (cytosol)
   MetaNetX MNXR122919

41. Linoleoyl-CoA hydrolase, EC 3.1.2.2
   H2O + Linoleoyl-CoA → 2 H+ + CoA + Linoleate  (cytosol)
   KEGG R08177; MetaNetX MNXR99136

42. rxn11713, EC 3.1.2.2
   H2O + alpha-Linolenoyl-CoA → 2 H+ + CoA + Linolenate  (cytosol)
   KEGG R08178; MetaNetX MNXR99138

43. rxn11714, EC 3.1.2.2
   H2O + (5Z,8Z,11Z,14Z,17Z)-Icosapentaenoyl-CoA → 2 H+ + CoA + Eicosapentaenoic acid  (cytosol)
   KEGG R08179; MetaNetX MNXR111751

44. rxn11715, EC 3.1.2.2
   H2O + (4Z,7Z,10Z,13Z,16Z,19Z)-Docosahexaenoyl-CoA → 2 H+ + CoA + Docosahexaenoic acid  (cytosol)
   KEGG R08180; MetaNetX MNXR111752

45. rxn11716, EC 3.1.2.2
   H2O + gamma-Linolenoyl-CoA → 2 H+ + CoA + Gamolenic acid  (cytosol)
   KEGG R08181; MetaNetX MNXR111753

46. rxn11717, EC 3.1.2.2
   H2O + 8,11,14-Icosatrienoyl-CoA → 2 H+ + CoA + 8,11,14-Icosatrienoate  (cytosol)
   KEGG R08182; MetaNetX MNXR111754

47. rxn11718, EC 3.1.2.2
   H2O + Arachidonyl-CoA → 2 H+ + CoA + Arachidonate  (cytosol)
   KEGG R08183; MetaNetX MNXR111755